One subsystem of Path2Models BMID000000141528, a genome-scale metabolic model of Rickettsia prowazekii str. Chernikova: 3 reactions and 3 genes.
The model assigns no subsystems; reactions are grouped by the KEGG pathway of their KEGG reaction, so a group may be only a fragment of its pathway. Arrows are two-way because the pipeline did not curate directions.

1. L-Valine:2-oxoglutarate aminotransferase, EC 2.6.1.42, 2.6.1.6
   3-methyl-2-oxobutanoate + L-glutamate <-> L-valine zwitterion + 2-oxoglutarate  (intracellular)
   Genes: M9W_RS02175
   KEGG R01214

2. ATP:dephospho-CoA 3'-phosphotransferase, EC 2.7.1.24
   H(+) + CoA + ADP <-> ATP + 3'-dephospho-CoA(2-)  (intracellular)
   Genes: coaE
   KEGG R00130

3. CoA:apo-[acyl-carrier-protein] pantetheinephosphotransferase, EC 2.7.8.-, 2.7.8.7
   CoA + apo-[acyl-carrier protein] <-> adenosine 3',5'-bisphosphate + holo-[acyl-carrier protein]  (intracellular)
   Genes: acpS
   KEGG R01625

Genes: M9W_RS02175, coaE, acpS

Subsystem: Pantothenate and CoA biosynthesis